# Nucleotide metabolism - Amycolatopsis sp. cg5
KEGG pathway amyo01232
Organism: Amycolatopsis sp. cg5
Projected from a reference pathway through KEGG orthologs, so not all of it need apply to this organism.
Only part of this genome's gene assignments is listed here.
Class: Pathway map

Reactions:
dUTP => dUMP. dUTP + H2O <=> dUMP + Diphosphate (R02100, EC 3.6.1.23). Catalysed by dUTP diphosphatase: dut (AB5J62_27205).
dUMP => dTMP. 5,10-Methylenetetrahydrofolate + dUMP + NADPH + H+ <=> Tetrahydrofolate + dTMP + NADP+ (R06613, EC 2.1.1.148). Catalysed by thymidylate synthase (FAD): thyX (AB5J62_11755).
Xanthosine 5'-phosphate => GMP. ATP + Xanthosine 5'-phosphate + Ammonia <=> AMP + Diphosphate + GMP (R01230, EC 6.3.5.2). Catalysed by GMP synthase (glutamine-hydrolysing): guaA (AB5J62_02835).
Xanthosine 5'-phosphate => GMP. ATP + Xanthosine 5'-phosphate + L-Glutamine + H2O <=> AMP + Diphosphate + GMP + L-Glutamate (R01231, EC 6.3.5.2). Catalysed by GMP synthase (glutamine-hydrolysing): guaA.
Hypoxanthine => IMP. IMP + Diphosphate <=> Hypoxanthine + 5-Phospho-alpha-D-ribose 1-diphosphate (R01132, EC 2.4.2.8). Catalysed by hypoxanthine phosphoribosyltransferase: hpt (AB5J62_39615).
GMP => IMP. IMP + Ammonia + NADP+ <=> GMP + NADPH + H+ (R01134, EC 1.7.1.7). Catalysed by GMP reductase: AB5J62_36390.
Guanine => GMP. GMP + Diphosphate <=> Guanine + 5-Phospho-alpha-D-ribose 1-diphosphate (R01229, EC 2.4.2.8). Catalysed by hypoxanthine phosphoribosyltransferase: hpt.
dCTP => dUTP. dCTP + H2O <=> dUTP + Ammonia (R02325, EC 3.5.4.13). Catalysed by dCTP deaminase: dcd (AB5J62_42290).
Xanthine => Xanthosine 5'-phosphate. Xanthosine 5'-phosphate + Diphosphate <=> Xanthine + 5-Phospho-alpha-D-ribose 1-diphosphate (R02142, EC 2.4.2.8). Catalysed by hypoxanthine phosphoribosyltransferase: hpt.
